Pathway: Metabolic pathways - Geobacillus sp. Y412MC52 (part 4 of 8)
KEGG pathway gya01100
Organism: Geobacillus sp. Y412MC52 (Prokaryotes > Bacteria > Bacilli > Geobacillus)
The steps and any description are KEGG's general ones. This genome's genes are matched to them by orthology.

[Pyruvate oxidation, pyruvate => acetyl-CoA (module M00307, complete in this genome)]
3. [Dihydrolipoyllysine-residue acetyltransferase] S-acetyldihydrolipoyllysine => Acetyl-CoA + Enzyme N6-(dihydrolipoyl)lysine. Acetyl-CoA + Enzyme N6-(dihydrolipoyl)lysine <=> CoA + [Dihydrolipoyllysine-residue acetyltransferase] S-acetyldihydrolipoyllysine (R02569, EC 2.3.1.12). Catalysed by pyruvate dehydrogenase E2 component (dihydrolipoyllysine-residue acetyltransferase): GYMC52_0641, GYMC52_0960, GYMC52_3350.
  Alternative to steps 1-3: Pyruvate <=> Acetyl-CoA. Pyruvate + CoA + NAD+ <=> Acetyl-CoA + CO2 + NADH + H+ (R00209, EC 1.2.1.104). Catalysed by pyruvate dehydrogenase E1 component subunit alpha: GYMC52_0958, GYMC52_3349; pyruvate dehydrogenase E1 component subunit beta: GYMC52_0959, GYMC52_3348; dihydrolipoyl dehydrogenase: GYMC52_0961, GYMC52_2401; pyruvate dehydrogenase E2 component (dihydrolipoyllysine-residue acetyltransferase): GYMC52_0641, GYMC52_0960, GYMC52_3350. Alternatively: 2 Reduced ferredoxin + Acetyl-CoA + CO2 + 2 H+ <=> 2 Oxidized ferredoxin + Pyruvate + CoA (R01196, EC 1.2.7.11). Catalysed by 2-oxoglutarate/2-oxoacid ferredoxin oxidoreductase subunit alpha: GYMC52_1214; 2-oxoglutarate/2-oxoacid ferredoxin oxidoreductase subunit beta: GYMC52_1215.
4. Enzyme N6-(dihydrolipoyl)lysine <=> Enzyme N6-(lipoyl)lysine. Reaction R07618 (GYMC52_0961, GYMC52_2401), as in step 6 of module M00009.

[Phosphatidylethanolamine (PE) biosynthesis, PA => PS => PE (module M00093, complete in this genome)]
1. Phosphatidate <=> CDP-diacylglycerol. CTP + Phosphatidate <=> Diphosphate + CDP-diacylglycerol (R01799, EC 2.7.7.41). Catalysed by phosphatidate cytidylyltransferase: GYMC52_1161.
2. CDP-diacylglycerol <=> Phosphatidylserine. CDP-diacylglycerol + L-Serine <=> CMP + Phosphatidylserine (R01800, EC 2.7.8.8). Catalysed by CDP-diacylglycerol---serine O-phosphatidyltransferase: GYMC52_2563.
3. Phosphatidylserine <=> Phosphatidylethanolamine. Phosphatidylserine <=> Phosphatidylethanolamine + CO2 (R02055, EC 4.1.1.65). Catalysed by phosphatidylserine decarboxylase: GYMC52_2562.

[Arginine biosynthesis, ornithine => arginine (module M00844, complete in this genome)]
1. Carbamoyl phosphate + L-Ornithine <=> L-Citrulline. Carbamoyl phosphate + L-Ornithine <=> Orthophosphate + L-Citrulline (R01398, EC 2.1.3.3). Catalysed by ornithine carbamoyltransferase: GYMC52_0723.
2. L-Citrulline + L-Aspartate <=> N-(L-Arginino)succinate. ATP + L-Citrulline + L-Aspartate <=> AMP + Diphosphate + N-(L-Arginino)succinate (R01954, EC 6.3.4.5). Catalysed by argininosuccinate synthase: GYMC52_2792.
3. N-(L-Arginino)succinate <=> L-Arginine + Fumarate. N-(L-Arginino)succinate <=> Fumarate + L-Arginine (R01086, EC 4.3.2.1). Catalysed by argininosuccinate lyase: GYMC52_2791.

[Lipoic acid biosynthesis, animals and bacteria, octanoyl-ACP => dihydrolipoyl-H => dihydrolipoyl-E2 (module M00883, complete in this genome)]
1. Octanoyl-[acp] <=> [Glycine cleavage system H]-N6-octanoyl-L-lysine. Octanoyl-[acp] + Glycine cleavage system H <=> [Glycine cleavage system H]-N6-octanoyl-L-lysine + Acyl-carrier protein (R12428, EC 2.3.1.181). Catalysed by lipoyl(octanoyl) transferase: GYMC52_2449.
2. [Glycine cleavage system H]-N6-octanoyl-L-lysine <=> Dihydrolipoylprotein. [Glycine cleavage system H]-N6-octanoyl-L-lysine + [Fe-S] cluster scaffold protein carrying a [4Fe-4S]2+ cluster + 2 S-Adenosyl-L-methionine + 2 Reduced [2Fe-2S] ferredoxin + 8 H+ <=> Dihydrolipoylprotein + [Fe-S] cluster scaffold protein + 2 Hydrogen sulfide + 4 Fe2+ + 2 L-Methionine + 2 5'-Deoxyadenosine + 2 Oxidized [2Fe-2S] ferredoxin (R12424, EC 2.8.1.8). Catalysed by lipoyl synthase: GYMC52_3074.
3. Dihydrolipoylprotein <=> Enzyme N6-(dihydrolipoyl)lysine. Dihydrolipoylprotein + Lipoyl-carrier protein E2 <=> Glycine cleavage system H + Enzyme N6-(dihydrolipoyl)lysine (R12432, EC 2.3.1.204). Catalysed by lipoyl-[GcvH]:protein N-lipoyltransferase: GYMC52_3503.

[GDP-Man biosynthesis, Fru-6P => GDP-Man (module M01000, complete in this genome)]
1. D-Fructose 6-phosphate <=> D-Mannose 6-phosphate. D-Mannose 6-phosphate <=> D-Fructose 6-phosphate (R00772, EC 5.3.1.8). Catalysed by mannose-6-phosphate isomerase: GYMC52_3561.
2. D-Mannose 6-phosphate <=> D-Mannose 1-phosphate (R01818, EC 5.4.2.8). Catalysed by phosphomannomutase / phosphoglucomutase: GYMC52_0364.
3. D-Mannose 1-phosphate <=> GDP-mannose. GTP + D-Mannose 1-phosphate <=> Diphosphate + GDP-mannose (R00885, EC 2.7.7.13). Catalysed by mannose-1-phosphate guanylyltransferase: GYMC52_0361.

[Cysteine biosynthesis, serine => cysteine (module M00021, complete in this genome)]
1. L-Serine <=> O-Acetyl-L-serine. L-Serine + Acetyl-CoA <=> O-Acetyl-L-serine + CoA (R00586, EC 2.3.1.30). Catalysed by serine O-acetyltransferase: GYMC52_0086.
2. O-Acetyl-L-serine + Hydrogen sulfide <=> L-Cysteine. O-Acetyl-L-serine + Hydrogen sulfide <=> L-Cysteine + Acetate (R00897, EC 2.5.1.47). Catalysed by cysteine synthase: GYMC52_0065, GYMC52_1489.

[Phosphate acetyltransferase-acetate kinase pathway, acetyl-CoA => acetate (module M00579, complete in this genome)]
1. Acetyl-CoA <=> Acetyl phosphate. Acetyl-CoA + Orthophosphate <=> CoA + Acetyl phosphate (R00230, EC 2.3.1.8). Catalysed by phosphate acetyltransferase: GYMC52_3504; putative phosphotransacetylase: GYMC52_0877.
2. Acetyl phosphate <=> Acetate. ATP + Acetate <=> ADP + Acetyl phosphate (R00315, EC 2.7.2.1). Catalysed by acetate kinase: GYMC52_2821.

[UDP-GlcA/GalA biosynthesis, UDP-Glc => UDP-GlcA => UDP-GalA (module M00999, complete in this genome)]
1. UDP-glucose <=> UDP-glucuronate. UDP-glucose + H2O + 2 NAD+ <=> UDP-glucuronate + 2 NADH + 2 H+ (R00286, EC 1.1.1.22). Catalysed by UDPglucose 6-dehydrogenase: GYMC52_0766, GYMC52_3375.
2. UDP-glucuronate <=> UDP-D-galacturonate (R01385, EC 5.1.3.6). Catalysed by UDP-glucuronate 4-epimerase: GYMC52_2718.

[Cobalamin biosynthesis, anaerobic, uroporphyrinogen III => sirohydrochlorin => cobyrinate a,c-diamide (module M00924, partly present)]
1. Uroporphyrinogen III <=> Precorrin 2. Reaction R03194 (GYMC52_0411, GYMC52_1735), as in step 6 of module M00846.
2. Precorrin 2 <=> Sirohydrochlorin. Reaction R03947 (GYMC52_0404), as in step 7 of module M00846.
3. Sirohydrochlorin <=> Cobalt-sirohydrochlorin. Sirohydrochlorin + Cobalt ion <=> Cobalt-sirohydrochlorin + 2 H+ (R05807, EC 4.99.1.3). Catalysed by sirohydrochlorin cobaltochelatase: GYMC52_1747.
4. Cobalt-sirohydrochlorin <=> Cobalt-factor III. Cobalt-sirohydrochlorin + S-Adenosyl-L-methionine <=> Cobalt-factor III + S-Adenosyl-L-homocysteine (R05808, EC 2.1.1.151). Catalysed by precorrin-2/cobalt-factor-2 C20-methyltransferase: GYMC52_1742.
5. Cobalt-factor III <=> Cobalt-precorrin 4. S-Adenosyl-L-methionine + Cobalt-factor III + Reduced acceptor <=> S-Adenosyl-L-homocysteine + Cobalt-precorrin 4 + Acceptor (R11580, EC 2.1.1.272). Catalysed by cobalt-factor III methyltransferase: GYMC52_1748.
6. Cobalt-precorrin 4 <=> Cobalt-precorrin 5A. Cobalt-precorrin 4 + S-Adenosyl-L-methionine <=> Cobalt-precorrin 5A + S-Adenosyl-L-homocysteine (R05810, EC 2.1.1.271). Catalysed by precorrin-4/cobalt-precorrin-4 C11-methyltransferase: GYMC52_1741.
7. Cobalt-precorrin 5A <=> Cobalt-precorrin 5B. Cobalt-precorrin 5A + H2O <=> Cobalt-precorrin 5B + Acetaldehyde (R07772, EC 3.7.1.12). Catalysed by cobalt-precorrin 5A hydrolase: GYMC52_1740.
8. Cobalt-precorrin 5B <=> Cobalt-precorrin 6. Cobalt-precorrin 5B + S-Adenosyl-L-methionine <=> Cobalt-precorrin 6 + S-Adenosyl-L-homocysteine (R07773, EC 2.1.1.195). Catalysed by cobalt-precorrin-5B (C1)-methyltransferase: GYMC52_1744.
9. Cobalt-precorrin 6 <=> Cobalt-dihydro-precorrin 6. Cobalt-precorrin 6 + NADH + H+ <=> Cobalt-dihydro-precorrin 6 + NAD+ (R05812, EC 1.3.1.106). Catalysed by precorrin-6A/cobalt-precorrin-6A reductase: GYMC52_1746.
10. Cobalt-dihydro-precorrin 6 <=> Cobalt-precorrin 7. Cobalt-dihydro-precorrin 6 + S-Adenosyl-L-methionine <=> Cobalt-precorrin 7 + S-Adenosyl-L-homocysteine + CO2 (R07774, EC 2.1.1.196). Catalysed by precorrin-6B C5,15-methyltransferase / cobalt-precorrin-6B C5,C15-methyltransferase: GYMC52_1743.
11. Cobalt-precorrin 7 <=> Cobalt-precorrin 8. Cobalt-precorrin 7 + S-Adenosyl-L-methionine <=> Cobalt-precorrin 8 + S-Adenosyl-L-homocysteine (R07775, EC 2.1.1.289). Catalysed by precorrin-6B C5,15-methyltransferase / cobalt-precorrin-6B C5,C15-methyltransferase: GYMC52_1743.
12. Cobalt-precorrin 8 <=> Cobyrinate (R05814, EC 5.4.99.60). Catalysed by precorrin-8X/cobalt-precorrin-8 methylmutase: GYMC52_1745.
13. Cobyrinate <=> Cob(II)yrinate a,c diamide. Cobyrinate + 2 L-Glutamine + 2 ATP + 2 H2O <=> Cob(II)yrinate a,c diamide + 2 L-Glutamate + 2 ADP + 2 Orthophosphate (R05815, EC 6.3.5.11). Catalysed by cobyrinic acid a,c-diamide synthase: GYMC52_1739.

[Pentose phosphate pathway (Pentose phosphate cycle) (module M00004, partly present)]
1. beta-D-Glucose 6-phosphate <=> D-Glucono-1,5-lactone 6-phosphate. beta-D-Glucose 6-phosphate + NADP+ <=> D-Glucono-1,5-lactone 6-phosphate + NADPH + H+ (R02736, EC 1.1.1.363, 1.1.1.49). Catalysed by glucose-6-phosphate 1-dehydrogenase: GYMC52_2314. Alternatively: beta-D-Glucose 6-phosphate + NAD+ <=> D-Glucono-1,5-lactone 6-phosphate + NADH + H+ (R10907, EC 1.1.1.363). Catalysed by glucose-6-phosphate 1-dehydrogenase: GYMC52_2314.
2. D-Glucono-1,5-lactone 6-phosphate <=> 6-Phospho-D-gluconate. Reaction R02035. No gene is listed for this step.
3. 6-Phospho-D-gluconate <=> D-Ribulose 5-phosphate. 6-Phospho-D-gluconate + NADP+ <=> D-Ribulose 5-phosphate + CO2 + NADPH + H+ (R01528, EC 1.1.1.44). Catalysed by 6-phosphogluconate dehydrogenase: GYMC52_2339. Alternatively: 6-Phospho-D-gluconate + NAD+ <=> D-Ribulose 5-phosphate + CO2 + NADH + H+ (R10221, EC 1.1.1.343). Catalysed by 6-phosphogluconate dehydrogenase: GYMC52_2339.
4. D-Ribulose 5-phosphate <=> D-Xylulose 5-phosphate. Reaction R01529 (GYMC52_1082), as in step 4 of module M00007.
5. From the product of step 3: D-Ribulose 5-phosphate <=> D-Ribose 5-phosphate. Reaction R01056 (GYMC52_3458), as in step 5 of module M00007.
6. D-Ribose 5-phosphate + D-Xylulose 5-phosphate <=> Sedoheptulose 7-phosphate + D-Glyceraldehyde 3-phosphate. Reaction R01641 (GYMC52_1247), as in step 3 of module M00007.
7. Sedoheptulose 7-phosphate + D-Glyceraldehyde 3-phosphate <=> D-Erythrose 4-phosphate + D-Fructose 6-phosphate. Reaction R08575 (GYMC52_3474), as in step 2 of module M00007.
8. D-Erythrose 4-phosphate + D-Xylulose 5-phosphate <=> D-Fructose 6-phosphate + D-Glyceraldehyde 3-phosphate. Reaction R01067 (GYMC52_1247), as in step 1 of module M00007.
9. D-Fructose 6-phosphate <=> alpha-D-Glucose 6-phosphate. Reaction R13199 (GYMC52_3028), as in step 2 of module M00001.
10. alpha-D-Glucose 6-phosphate <=> beta-D-Glucose 6-phosphate (R02739, EC 5.3.1.9). Catalysed by glucose-6-phosphate isomerase: GYMC52_3028.

[Heme biosynthesis, plants and bacteria, glutamate => heme (module M00121, partly present)]
1. L-Glutamate <=> L-Glutamyl-tRNA(Glu). tRNA(Glu) + L-Glutamate + ATP <=> L-Glutamyl-tRNA(Glu) + Diphosphate + AMP (R05578, EC 6.1.1.24). Catalysed by nondiscriminating glutamyl-tRNA synthetase: GYMC52_0085.
2. L-Glutamyl-tRNA(Glu) <=> (S)-4-Amino-5-oxopentanoate. Reaction R04109 (GYMC52_2683), as in step 1 of module M00926.
3. (S)-4-Amino-5-oxopentanoate <=> 5-Aminolevulinate. Reaction R02272 (GYMC52_0477, GYMC52_2678), as in step 2 of module M00926.
4. 5-Aminolevulinate <=> Porphobilinogen. Reaction R00036 (GYMC52_2679), as in step 3 of module M00926.
5. Porphobilinogen <=> Hydroxymethylbilane. Reaction R00084 (GYMC52_2681), as in step 4 of module M00926.
6. Hydroxymethylbilane <=> Uroporphyrinogen III. Reaction R03165 (GYMC52_1771, GYMC52_2680), as in step 5 of module M00926.
7. Uroporphyrinogen III <=> Coproporphyrinogen III. Reaction R03197 (GYMC52_0588), as in step 6 of module M00926.
8. Coproporphyrinogen III <=> Protoporphyrinogen IX. Coproporphyrinogen III + 2 S-Adenosyl-L-methionine <=> Protoporphyrinogen IX + 2 CO2 + 2 L-Methionine + 2 5'-Deoxyadenosine (R06895, EC 1.3.98.3). Catalysed by oxygen-independent coproporphyrinogen III oxidase: GYMC52_0567, GYMC52_2541.
9. Protoporphyrinogen IX <=> Protoporphyrin. Protoporphyrinogen IX + 3 Oxygen <=> Protoporphyrin + 3 Hydrogen peroxide (R03222, EC 1.3.3.4). Catalysed by protoporphyrinogen/coproporphyrinogen III oxidase: GYMC52_0590.
10. Protoporphyrin <=> Heme. Protoporphyrin + Fe2+ <=> Heme + 2 H+ (R00310, EC 4.98.1.1). Catalysed by protoporphyrin/coproporphyrin ferrochelatase: GYMC52_0589.

[Catechol meta-cleavage, catechol => acetyl-CoA / 4-methylcatechol => propanoyl-CoA (module M00569, partly present)]
1. Catechol <=> 2-Hydroxymuconate semialdehyde. Reaction R00816. No gene is listed for this step.
2. 2-Hydroxymuconate semialdehyde <=> 2-Hydroxymuconate. 2-Hydroxymuconate semialdehyde + NAD+ + H2O <=> 2-Hydroxymuconate + NADH + H+ (R02762, EC 1.2.1.85). Catalysed by aminomuconate-semialdehyde/2-hydroxymuconate-6-semialdehyde dehydrogenase: GYMC52_1423.
3. 2-Hydroxymuconate <=> gamma-Oxalocrotonate (R03966, EC 5.3.2.6). Catalysed by 4-oxalocrotonate tautomerase: GYMC52_1428, GYMC52_3497.
4. gamma-Oxalocrotonate <=> 2-Hydroxy-2,4-pentadienoate. gamma-Oxalocrotonate <=> 2-Hydroxy-2,4-pentadienoate + CO2 (R02602, EC 4.1.1.77). Catalysed by 2-oxo-3-hexenedioate decarboxylase: GYMC52_1427.
5. 2-Hydroxy-2,4-pentadienoate <=> 4-Hydroxy-2-oxopentanoate. 2-Hydroxy-2,4-pentadienoate + H2O <=> 4-Hydroxy-2-oxopentanoate (R02601, EC 4.2.1.80). Catalysed by 2-keto-4-pentenoate hydratase: GYMC52_1424.
6. 4-Hydroxy-2-oxopentanoate <=> Pyruvate + Acetaldehyde. Acetaldehyde + Pyruvate <=> 4-Hydroxy-2-oxopentanoate (R00750, EC 4.1.3.39). Catalysed by 4-hydroxy-2-oxovalerate/4-hydroxy-2-oxohexanoate aldolase: GYMC52_1426.
7. Acetaldehyde <=> Acetyl-CoA. Acetaldehyde + CoA + NAD+ <=> Acetyl-CoA + NADH + H+ (R00228, EC 1.2.1.10). Catalysed by acetaldehyde dehydrogenase: GYMC52_1425.
8. New starting compound: 4-Methylcatechol <=> 2-Hydroxy-5-methyl-cis,cis-muconic semialdehyde. Reaction R05295. No gene is listed for this step.
9. 2-Hydroxy-5-methyl-cis,cis-muconic semialdehyde <=> 2-Hydroxy-5-methyl-cis,cis-muconate. 2-Hydroxy-5-methyl-cis,cis-muconic semialdehyde + NAD+ + H2O <=> 2-Hydroxy-5-methyl-cis,cis-muconate + NADH + H+ (R05353, EC 1.2.1.85). Catalysed by aminomuconate-semialdehyde/2-hydroxymuconate-6-semialdehyde dehydrogenase: GYMC52_1423.
10. 2-Hydroxy-5-methyl-cis,cis-muconate <=> 2-Oxo-5-methyl-cis-muconate (R05389, EC 5.3.2.6). Catalysed by 4-oxalocrotonate tautomerase: GYMC52_1428, GYMC52_3497.
11. 2-Oxo-5-methyl-cis-muconate <=> 2-Hydroxy-cis-hex-2,4-dienoate. 2-Oxo-5-methyl-cis-muconate <=> 2-Hydroxy-cis-hex-2,4-dienoate + CO2 (R05374, EC 4.1.1.77). Catalysed by 2-oxo-3-hexenedioate decarboxylase: GYMC52_1427.
12. 2-Hydroxy-cis-hex-2,4-dienoate <=> 4-Hydroxy-2-oxohexanoic acid. Reaction R05864. No gene is listed for this step.
13. 4-Hydroxy-2-oxohexanoic acid <=> Pyruvate + Propanal. Propanal + Pyruvate <=> 4-Hydroxy-2-oxohexanoic acid (R05298, EC 4.1.3.43). Catalysed by 4-hydroxy-2-oxovalerate/4-hydroxy-2-oxohexanoate aldolase: GYMC52_1426.
14. Propanal <=> Propanoyl-CoA. Reaction R09097. No gene is listed for this step.

[Lysine biosynthesis, succinyl-DAP pathway, aspartate => lysine (module M00016, partly present)]
1. L-Aspartate <=> 4-Phospho-L-aspartate. Reaction R00480 (GYMC52_1185, GYMC52_3323), as in step 1 of module M00525.
2. 4-Phospho-L-aspartate <=> L-Aspartate 4-semialdehyde. Reaction R02291 (GYMC52_1184), as in step 2 of module M00525.
3. L-Aspartate 4-semialdehyde <=> (2S,4S)-4-Hydroxy-2,3,4,5-tetrahydrodipicolinate. Reaction R10147 (GYMC52_1186, GYMC52_3138), as in step 3 of module M00525.
4. (2S,4S)-4-Hydroxy-2,3,4,5-tetrahydrodipicolinate <=> 2,3,4,5-Tetrahydrodipicolinate. Reaction R04198 (GYMC52_2167), as in step 4 of module M00525. Alternatively: Reaction R04199 (GYMC52_2167), as in step 4 of module M00525.
5. 2,3,4,5-Tetrahydrodipicolinate <=> N-Succinyl-2-L-amino-6-oxoheptanedioate. Reaction R04365. No gene is listed for this step.
6. N-Succinyl-2-L-amino-6-oxoheptanedioate <=> N-Succinyl-LL-2,6-diaminoheptanedioate. N-Succinyl-LL-2,6-diaminoheptanedioate + 2-Oxoglutarate <=> N-Succinyl-2-L-amino-6-oxoheptanedioate + L-Glutamate (R04475, EC 2.6.1.17). Catalysed by acetylornithine/N-succinyldiaminopimelate aminotransferase: GYMC52_0720.
7. N-Succinyl-LL-2,6-diaminoheptanedioate <=> LL-2,6-Diaminoheptanedioate. N-Succinyl-LL-2,6-diaminoheptanedioate + H2O <=> Succinate + LL-2,6-Diaminoheptanedioate (R02734, EC 3.5.1.18). Catalysed by succinyl-diaminopimelate desuccinylase: GYMC52_2877.
8. LL-2,6-Diaminoheptanedioate <=> meso-2,6-Diaminoheptanedioate. Reaction R02735 (GYMC52_3057), as in step 8 of module M00525.
9. meso-2,6-Diaminoheptanedioate <=> L-Lysine. Reaction R00451 (GYMC52_2280), as in step 9 of module M00525.

[C5 isoprenoid biosynthesis, non-mevalonate pathway (module M00096, partly present)]
1. D-Glyceraldehyde 3-phosphate + Pyruvate <=> 1-Deoxy-D-xylulose 5-phosphate. Pyruvate + D-Glyceraldehyde 3-phosphate <=> 1-Deoxy-D-xylulose 5-phosphate + CO2 (R05636, EC 2.2.1.7). Catalysed by 1-deoxy-D-xylulose-5-phosphate synthase: GYMC52_2414.
2. 1-Deoxy-D-xylulose 5-phosphate <=> 2-C-Methyl-D-erythritol 4-phosphate. 2-C-Methyl-D-erythritol 4-phosphate + NADP+ <=> 1-Deoxy-D-xylulose 5-phosphate + NADPH + H+ (R05688, EC 1.1.1.267). Catalysed by 1-deoxy-D-xylulose-5-phosphate reductoisomerase: GYMC52_1162.
3. 2-C-Methyl-D-erythritol 4-phosphate <=> 4-(Cytidine 5'-diphospho)-2-C-methyl-D-erythritol. 2-C-Methyl-D-erythritol 4-phosphate + CTP <=> 4-(Cytidine 5'-diphospho)-2-C-methyl-D-erythritol + Diphosphate (R05633, EC 2.7.7.60). Catalysed by 2-C-methyl-D-erythritol 4-phosphate cytidylyltransferase: GYMC52_0083.
4. 4-(Cytidine 5'-diphospho)-2-C-methyl-D-erythritol <=> 2-Phospho-4-(cytidine 5'-diphospho)-2-C-methyl-D-erythritol. 4-(Cytidine 5'-diphospho)-2-C-methyl-D-erythritol + ATP <=> 2-Phospho-4-(cytidine 5'-diphospho)-2-C-methyl-D-erythritol + ADP (R05634, EC 2.7.1.148). Catalysed by 4-diphosphocytidyl-2-C-methyl-D-erythritol kinase: GYMC52_0039.
5. 2-Phospho-4-(cytidine 5'-diphospho)-2-C-methyl-D-erythritol <=> 2-C-Methyl-D-erythritol 2,4-cyclodiphosphate. 2-Phospho-4-(cytidine 5'-diphospho)-2-C-methyl-D-erythritol <=> 2-C-Methyl-D-erythritol 2,4-cyclodiphosphate + CMP (R05637, EC 4.6.1.12). Catalysed by 2-C-methyl-D-erythritol 2,4-cyclodiphosphate synthase: GYMC52_0084.
6. 2-C-Methyl-D-erythritol 2,4-cyclodiphosphate <=> 1-Hydroxy-2-methyl-2-butenyl 4-diphosphate. 2-C-Methyl-D-erythritol 2,4-cyclodiphosphate + 2 Reduced ferredoxin <=> 1-Hydroxy-2-methyl-2-butenyl 4-diphosphate + H2O + 2 Oxidized ferredoxin (R08689, EC 1.17.7.1). Catalysed by (E)-4-hydroxy-3-methylbut-2-enyl-diphosphate synthase: GYMC52_2498. Alternatively: 1-Hydroxy-2-methyl-2-butenyl 4-diphosphate + H2O + Oxidized flavodoxin <=> 2-C-Methyl-D-erythritol 2,4-cyclodiphosphate + Reduced flavodoxin (R10859, EC 1.17.7.3). Catalysed by (E)-4-hydroxy-3-methylbut-2-enyl-diphosphate synthase: GYMC52_2498.
7. 1-Hydroxy-2-methyl-2-butenyl 4-diphosphate <=> Isopentenyl diphosphate. 1-Hydroxy-2-methyl-2-butenyl 4-diphosphate + 2 Reduced ferredoxin + 2 H+ <=> Isopentenyl diphosphate + 2 Oxidized ferredoxin + H2O (R05884, EC 1.17.7.4). Catalysed by 4-hydroxy-3-methylbut-2-en-1-yl diphosphate reductase: GYMC52_2509.
8. Isopentenyl diphosphate <=> Dimethylallyl diphosphate. Reaction R01123. No gene is listed for this step.

[Pimeloyl-ACP biosynthesis, BioC-BioH pathway, malonyl-ACP => pimeloyl-ACP (module M00572, partly present)]
1. Malonyl-[acyl-carrier protein] <=> Malonyl-[acp] methyl ester. Reaction R09543. No gene is listed for this step.
2. Malonyl-[acp] methyl ester <=> 3-Ketoglutaryl-[acp] methyl ester. Malonyl-[acp] methyl ester + Malonyl-[acyl-carrier protein] <=> 3-Ketoglutaryl-[acp] methyl ester + CO2 + Acyl-carrier protein (R10115, EC 2.3.1.179). Catalysed by 3-oxoacyl-[acyl-carrier-protein] synthase II: GYMC52_0730.
3. 3-Ketoglutaryl-[acp] methyl ester <=> 3-Hydroxyglutaryl-[acp] methyl ester. 3-Ketoglutaryl-[acp] methyl ester + NADPH + H+ <=> 3-Hydroxyglutaryl-[acp] methyl ester + NADP+ (R10116, EC 1.1.1.100). Catalysed by 3-oxoacyl-[acyl-carrier protein] reductase: GYMC52_0926, GYMC52_1095, GYMC52_1198, GYMC52_1623, GYMC52_2788, GYMC52_2814.
4. 3-Hydroxyglutaryl-[acp] methyl ester <=> Enoylglutaryl-[acp] methyl ester. 3-Hydroxyglutaryl-[acp] methyl ester <=> Enoylglutaryl-[acp] methyl ester + H2O (R10117, EC 4.2.1.59). Catalysed by 3-hydroxyacyl-[acyl-carrier-protein] dehydratase: GYMC52_3420.
5. Enoylglutaryl-[acp] methyl ester <=> Glutaryl-[acp] methyl ester. Enoylglutaryl-[acp] methyl ester + NADPH + H+ <=> Glutaryl-[acp] methyl ester + NADP+ (R10118, EC 1.3.1.10). Catalysed by enoyl-[acyl-carrier protein] reductase I: GYMC52_0760.
6. Glutaryl-[acp] methyl ester <=> 3-Ketopimeloyl-[acp] methyl ester. Glutaryl-[acp] methyl ester + Malonyl-[acyl-carrier protein] <=> 3-Ketopimeloyl-[acp] methyl ester + CO2 + Acyl-carrier protein (R10119, EC 2.3.1.179). Catalysed by 3-oxoacyl-[acyl-carrier-protein] synthase II: GYMC52_0730.
7. 3-Ketopimeloyl-[acp] methyl ester <=> 3-Hydroxypimeloyl-[acp] methyl ester. 3-Ketopimeloyl-[acp] methyl ester + NADPH + H+ <=> 3-Hydroxypimeloyl-[acp] methyl ester + NADP+ (R10120, EC 1.1.1.100). Catalysed by 3-oxoacyl-[acyl-carrier protein] reductase: GYMC52_0926, GYMC52_1095, GYMC52_1198, GYMC52_1623, GYMC52_2788, GYMC52_2814.
8. 3-Hydroxypimeloyl-[acp] methyl ester <=> Enoylpimeloyl-[acp] methyl ester. 3-Hydroxypimeloyl-[acp] methyl ester <=> Enoylpimeloyl-[acp] methyl ester + H2O (R10121, EC 4.2.1.59). Catalysed by 3-hydroxyacyl-[acyl-carrier-protein] dehydratase: GYMC52_3420.
9. Enoylpimeloyl-[acp] methyl ester <=> Pimeloyl-[acyl-carrier protein] methyl ester. Enoylpimeloyl-[acp] methyl ester + NADPH + H+ <=> Pimeloyl-[acyl-carrier protein] methyl ester + NADP+ (R10122, EC 1.3.1.10). Catalysed by enoyl-[acyl-carrier protein] reductase I: GYMC52_0760.
10. Pimeloyl-[acyl-carrier protein] methyl ester <=> Pimeloyl-[acyl-carrier protein]. Reaction R09725. No gene is listed for this step.

[Thiamine biosynthesis, prokaryotes, AIR (+ DXP/glycine) => TMP/TPP (module M00895, partly present)]
1. Sulfur-carrier protein <=> Adenylyl-[sulfur-carrier protein]. Sulfur-carrier protein + ATP <=> Adenylyl-[sulfur-carrier protein] + Diphosphate (R07459, EC 2.7.7.73). Catalysed by sulfur carrier protein ThiS adenylyltransferase: GYMC52_0539.
2. Adenylyl-[sulfur-carrier protein] <=> Thiocarboxy-[sulfur-carrier protein]. [Enzyme]-S-sulfanylcysteine + Adenylyl-[sulfur-carrier protein] + Reduced acceptor <=> AMP + Thiocarboxy-[sulfur-carrier protein] + [Enzyme]-cysteine + Acceptor (R07461, EC 2.8.1.4). Catalysed by tRNA uracil 4-sulfurtransferase: GYMC52_2831.
3. New starting compound: Glycine <=> Iminoglycine. Glycine + Oxygen <=> Iminoglycine + Hydrogen peroxide (R07463, EC 1.4.3.19). Catalysed by glycine oxidase: GYMC52_0536.
4. 1-Deoxy-D-xylulose 5-phosphate + Iminoglycine + Thiocarboxy-[sulfur-carrier protein] <=> 2-[(2R,5Z)-2-Carboxy-4-methylthiazol-5(2H)-ylidene]ethyl phosphate. 1-Deoxy-D-xylulose 5-phosphate + Iminoglycine + Thiocarboxy-[sulfur-carrier protein] <=> 2-[(2R,5Z)-2-Carboxy-4-methylthiazol-5(2H)-ylidene]ethyl phosphate + Sulfur-carrier protein + 2 H2O (R10247, EC 2.8.1.10). Catalysed by thiazole synthase: GYMC52_0538.
5. 2-[(2R,5Z)-2-Carboxy-4-methylthiazol-5(2H)-ylidene]ethyl phosphate <=> 2-(2-Carboxy-4-methylthiazol-5-yl)ethyl phosphate (R09977, EC 5.3.99.10). Catalysed by thiazole tautomerase (transcriptional regulator TenI): GYMC52_0535.
6. New starting compound: Aminoimidazole ribotide <=> 4-Amino-2-methyl-5-(phosphooxymethyl)pyrimidine. Aminoimidazole ribotide + S-Adenosyl-L-methionine <=> 4-Amino-2-methyl-5-(phosphooxymethyl)pyrimidine + 5'-Deoxyadenosine + L-Methionine + Formate + CO (R03472, EC 4.1.99.17). Catalysed by phosphomethylpyrimidine synthase: GYMC52_0371.
7. 4-Amino-2-methyl-5-(phosphooxymethyl)pyrimidine <=> 4-Amino-5-hydroxymethyl-2-methylpyrimidine diphosphate. Reaction R04509 (GYMC52_1473), as in step 3 of module M00899.
8. 4-Amino-5-hydroxymethyl-2-methylpyrimidine diphosphate + 2-(2-Carboxy-4-methylthiazol-5-yl)ethyl phosphate <=> Thiamin monophosphate. 4-Amino-5-hydroxymethyl-2-methylpyrimidine diphosphate + 2-(2-Carboxy-4-methylthiazol-5-yl)ethyl phosphate <=> Thiamin monophosphate + Diphosphate + CO2 (R10712, EC 2.5.1.3). Catalysed by thiamine-phosphate pyrophosphorylase: GYMC52_1474.
9. Thiamin monophosphate <=> Thiamin diphosphate. Reaction R00617. No gene is listed for this step.

[Leucine degradation, leucine => acetoacetate + acetyl-CoA (module M00036, partly present)]
1. L-Leucine <=> 4-Methyl-2-oxopentanoate. L-Leucine + 2-Oxoglutarate <=> 4-Methyl-2-oxopentanoate + L-Glutamate (R01090, EC 2.6.1.42). Catalysed by branched-chain amino acid aminotransferase: GYMC52_2699.
2. 4-Methyl-2-oxopentanoate + Enzyme N6-(lipoyl)lysine => [Dihydrolipoyllysine-residue (2-methylpropanoyl)transferase] S-(3-methylbutanoyl)dihydrolipoyllysine. 4-Methyl-2-oxopentanoate + Thiamin diphosphate <=> 3-Methyl-1-hydroxybutyl-ThPP + CO2 (R07601, EC 1.2.4.4). Catalysed by 2-oxoisovalerate dehydrogenase E1 component subunit alpha: GYMC52_1983, GYMC52_2400; 2-oxoisovalerate dehydrogenase E1 component subunit beta: GYMC52_1982, GYMC52_2399. Then: 3-Methyl-1-hydroxybutyl-ThPP + Enzyme N6-(lipoyl)lysine <=> [Dihydrolipoyllysine-residue (2-methylpropanoyl)transferase] S-(3-methylbutanoyl)dihydrolipoyllysine + Thiamin diphosphate (R07602, EC 1.2.4.4). Catalysed by 2-oxoisovalerate dehydrogenase E1 component subunit alpha: GYMC52_1983, GYMC52_2400; 2-oxoisovalerate dehydrogenase E1 component subunit beta: GYMC52_1982, GYMC52_2399.
3. [Dihydrolipoyllysine-residue (2-methylpropanoyl)transferase] S-(3-methylbutanoyl)dihydrolipoyllysine <=> 3-Methylbutanoyl-CoA + Enzyme N6-(dihydrolipoyl)lysine. 3-Methylbutanoyl-CoA + Enzyme N6-(dihydrolipoyl)lysine <=> CoA + [Dihydrolipoyllysine-residue (2-methylpropanoyl)transferase] S-(3-methylbutanoyl)dihydrolipoyllysine (R04097, EC 2.3.1.168). Catalysed by 2-oxoisovalerate dehydrogenase E2 component (dihydrolipoyl transacylase): GYMC52_2398.
4. Enzyme N6-(dihydrolipoyl)lysine <=> Enzyme N6-(lipoyl)lysine. Reaction R07618 (GYMC52_0961, GYMC52_2401), as in step 6 of module M00009.
5. From the product of step 3: 3-Methylbutanoyl-CoA <=> 3-Methylcrotonyl-CoA. 3-Methylbutanoyl-CoA + FAD <=> 3-Methylcrotonyl-CoA + FADH2 (R04095, EC 1.3.8.7). Catalysed by acyl-CoA dehydrogenase: GYMC52_0928, GYMC52_1231, GYMC52_1622, GYMC52_2816.
6. 3-Methylcrotonyl-CoA <=> 3-Methylglutaconyl-CoA. Reaction R04138. No gene is listed for this step.
7. 3-Methylglutaconyl-CoA <=> (S)-3-Hydroxy-3-methylglutaryl-CoA. Reaction R02085. No gene is listed for this step.
8. (S)-3-Hydroxy-3-methylglutaryl-CoA <=> Acetoacetate. (S)-3-Hydroxy-3-methylglutaryl-CoA <=> Acetyl-CoA + Acetoacetate (R01360, EC 4.1.3.4). Catalysed by hydroxymethylglutaryl-CoA lyase: GYMC52_1569, GYMC52_3622.

[Phenylacetate degradation, phenylaxetate => acetyl-CoA/succinyl-CoA (module M00878, partly present)]
1. Phenylacetic acid <=> Phenylacetyl-CoA. ATP + Phenylacetic acid + CoA <=> AMP + Diphosphate + Phenylacetyl-CoA (R02539, EC 6.2.1.30). Catalysed by phenylacetate-CoA ligase: GYMC52_1438, GYMC52_2000.
2. Phenylacetyl-CoA <=> 2-(1,2-Epoxy-1,2-dihydrophenyl)acetyl-CoA. Phenylacetyl-CoA + Oxygen + NADPH + H+ <=> 2-(1,2-Epoxy-1,2-dihydrophenyl)acetyl-CoA + H2O + NADP+ (R09838, EC 1.14.13.149). Catalysed by ring-1,2-phenylacetyl-CoA epoxidase subunit PaaA: GYMC52_1962, GYMC52_1999; ring-1,2-phenylacetyl-CoA epoxidase subunit PaaB: GYMC52_1998; ring-1,2-phenylacetyl-CoA epoxidase subunit PaaC: GYMC52_1959, GYMC52_1997; ring-1,2-phenylacetyl-CoA epoxidase subunit PaaD: GYMC52_1996.
3. 2-(1,2-Epoxy-1,2-dihydrophenyl)acetyl-CoA <=> 2-Oxepin-2(3H)-ylideneacetyl-CoA (R09837, EC 5.3.3.18). Catalysed by 2-(1,2-epoxy-1,2-dihydrophenyl)acetyl-CoA isomerase: GYMC52_1647, GYMC52_1993.
4. 2-Oxepin-2(3H)-ylideneacetyl-CoA <=> 3-Oxo-5,6-dehydrosuberyl-CoA semialdehyde. Reaction R09836. No gene is listed for this step.
5. 3-Oxo-5,6-dehydrosuberyl-CoA semialdehyde <=> 3-Oxo-5,6-dehydrosuberyl-CoA. Reaction R09820. No gene is listed for this step.
6. 3-Oxo-5,6-dehydrosuberyl-CoA <=> 5-Carboxy-2-pentenoyl-CoA. 3-Oxo-5,6-dehydrosuberyl-CoA + CoA <=> 5-Carboxy-2-pentenoyl-CoA + Acetyl-CoA (R09839, EC 2.3.1.223). Catalysed by 2-(1,2-epoxy-1,2-dihydrophenyl)acetyl-CoA isomerase: GYMC52_1647, GYMC52_1993.
7. 5-Carboxy-2-pentenoyl-CoA <=> (3S)-3-Hydroxyadipyl-CoA. 5-Carboxy-2-pentenoyl-CoA + H2O <=> (3S)-3-Hydroxyadipyl-CoA (R06942, EC 4.2.1.17). Catalysed by enoyl-CoA hydratase: GYMC52_1994.
8. (3S)-3-Hydroxyadipyl-CoA <=> 3-Oxoadipyl-CoA. (3S)-3-Hydroxyadipyl-CoA + NAD+ <=> 3-Oxoadipyl-CoA + NADH + H+ (R06941, EC 1.1.1.157). Catalysed by 3-hydroxybutyryl-CoA dehydrogenase: GYMC52_1234, GYMC52_1407, GYMC52_1991, GYMC52_3484.
9. 3-Oxoadipyl-CoA <=> Succinyl-CoA. Succinyl-CoA + Acetyl-CoA <=> CoA + 3-Oxoadipyl-CoA (R00829, EC 2.3.1.16). Catalysed by acetyl-CoA acyltransferase: GYMC52_1235, GYMC52_2813, GYMC52_3112.

[Cobalamin biosynthesis, aerobic, uroporphyrinogen III => precorrin 2 => cobyrinate a,c-diamide (module M00925, partly present)]
1. Uroporphyrinogen III <=> Precorrin 2. Reaction R03194 (GYMC52_0411, GYMC52_1735), as in step 6 of module M00846.
2. Precorrin 2 <=> Precorrin 3A. S-Adenosyl-L-methionine + Precorrin 2 <=> S-Adenosyl-L-homocysteine + Precorrin 3A + H+ (R03948, EC 2.1.1.130). Catalysed by precorrin-2/cobalt-factor-2 C20-methyltransferase: GYMC52_1742.
3. Precorrin 3A <=> Precorrin 3B. Reaction R05217. No gene is listed for this step.
4. Precorrin 3B <=> Precorrin 4. Reaction R05180. No gene is listed for this step.
5. Precorrin 4 <=> Precorrin 5. S-Adenosyl-L-methionine + Precorrin 4 <=> S-Adenosyl-L-homocysteine + Precorrin 5 (R05181, EC 2.1.1.133). Catalysed by precorrin-4/cobalt-precorrin-4 C11-methyltransferase: GYMC52_1741.
6. Precorrin 5 <=> Precorrin 6X. Reaction R05219. No gene is listed for this step.
7. Precorrin 6X <=> Precorrin 6Y. Precorrin 6Y + NADP+ <=> Precorrin 6X + NADPH + H+ (R05150, EC 1.3.1.54). Catalysed by precorrin-6A/cobalt-precorrin-6A reductase: GYMC52_1746.
